One subsystem of blankName (SysBioChalmers/Yarrowia_Multifactor), a genome-scale metabolic model of Yarrowia lipolytica CLIB122: 6 reactions and 6 genes.

- NAD [mitochondrion] + CoA [mitochondrion] + 4-methyl-2-oxopentanoate [mitochondrion] + 0.826397 prot_standard [cytoplasm] → 3-methylbutanoyl-CoA [mitochondrion] + NADH [mitochondrion] + CO2 [mitochondrion]. 4-methyl-2-oxopentanoate dehydrogenase, no gene assigned.
- 3-methylbutanoyl-CoA [mitochondrion] + FAD [mitochondrion] + 0.393288 prot_Q6C2U7 [cytoplasm] + 0.451557 prot_Q6C806 [cytoplasm] + 0.483988 prot_Q6C8C6 [cytoplasm] + 0.474633 prot_Q6C9S7 [cytoplasm] → 3-methylcrotonyl-CoA [mitochondrion] + FADH2 [mitochondrion]. 3-methylbutanoyl-CoA dehydrogenase;, encoded by YALI0D08690g and YALI0F05038g and YALI0D20768g and YALI0D23815g.
- 3-methylcrotonyl-CoA + bicarbonate + ATP → 3-methylglutaconyl-CoA + ADP + phosphate in the mitochondrion. 3-methylcrotonyl-CoA carboxylase, encoded by YALI0D12573g.
- 3-methylglutaconyl-CoA [mitochondrion] + H2O [mitochondrion] + 1.29724 prot_Q6CEM0 [cytoplasm] → 3-hydroxy-3-methylglutaryl-CoA [mitochondrion]. 3-methylglutaconyl-CoA dehydratase, encoded by YALI0B14619g.
- NAD [mitochondrion] + 3-methyl-2-oxobutanoate [mitochondrion] + CoA [mitochondrion] + 0.223362 prot_Q6C2U7 [cytoplasm] + 0.256455 prot_Q6C806 [cytoplasm] + 0.274874 prot_Q6C8C6 [cytoplasm] + 0.269561 prot_Q6C9S7 [cytoplasm] → 2-methylpropanoyl-CoA [mitochondrion] + NADH [mitochondrion] + CO2 [mitochondrion]. 3-methyl-2-oxopentanoate dehydrogenase, encoded by YALI0D08690g and YALI0F05038g and YALI0D20768g and YALI0D23815g.
- NAD [mitochondrion] + (S)-3-methyl-2-oxopentanoate [mitochondrion] + CoA [mitochondrion] + 0.232919 prot_Q6C2U7 [cytoplasm] + 0.267428 prot_Q6C806 [cytoplasm] + 0.286635 prot_Q6C8C6 [cytoplasm] + 0.281095 prot_Q6C9S7 [cytoplasm] → (S)-2-methylbutanoyl-CoA [mitochondrion] + NADH [mitochondrion] + CO2 [mitochondrion]. (S)3-methyl-2-oxopentanoate dehydrogenase, encoded by YALI0D08690g and YALI0F05038g and YALI0D20768g and YALI0D23815g.

Genes: YALI0D08690g, YALI0F05038g, YALI0D20768g, YALI0D23815g, YALI0D12573g, YALI0B14619g

Subsystem: Valine, leucine and isoleucine degradation